One subsystem of AGORA2 Streptococcus agalactiae GB00300, a genome-scale metabolic model of Streptococcus agalactiae GB00300, version 2.01: 22 reactions and 20 genes.

reaction | equation | compartment | EC | gene rule | PMID
Carbamoyl-Phosphate Synthase (Glutamine-Hydrolysing) | 2 ATP + L-glutamine + H2O + Bicarbonate => 2 ADP + Carbamoyl phosphate + L-glutamate + 2 H+ + phosphate | cytosol | 6.3.5.5 | 1154915.3.1903_1.peg or 1154915.3.1904_4.peg or 1154915.3.2089_1.peg or 1154915.3.2090_4.peg | -
aspartate carbamoyltransferase | L-aspartate + Carbamoyl phosphate => N-Carbamoyl-L-aspartate + H+ + phosphate | cytosol | 2.1.3.2 | 1154915.3.1905_5.peg | -
Dihydroorotase | (S)-dihydroorotate + H2O <=> N-Carbamoyl-L-aspartate + H+ | cytosol | 3.5.2.3 | 1154915.3.1906_6.peg or 1154915.3.392_6.peg | -
CTP Synthase (Glutamine) | ATP + L-glutamine + H2O + UTP => ADP + CTP + L-glutamate + 2 H+ + phosphate | cytosol | 6.3.4.2 | 1154915.3.938_19.peg | -
Fumarate dependent DHORD | (S)-dihydroorotate + Fumarate => Orotate + Succinate | cytosol | 1.3.98.1 | 1154915.3.1679_9.peg | -
Orotidine-5-phosphate pyrophosphate phosphoribosyltransferase | Orotate + 5-Phospho-alpha-D-ribose 1-diphosphate => Orotidine 5-phosphate + Diphosphate | cytosol | 2.4.2.10 | 1154915.3.1907_13.peg | -
Orotidine-5-Phosphate Decarboxylase | H+ + Orotidine 5-phosphate => CO2 + UMP | cytosol | 4.1.1.23 | 1154915.3.1908_14.peg | -
Uridine Kinase (ATP:Uridine) | ATP + Uridine => ADP + H+ + UMP | cytosol | 2.7.1.213, 2.7.1.48 | SAG0324_RS118670 or udk [WP_001227823.1] | -
cytidine kinase (dCTP:Cytidine) | Cytidine + dCTP => CMP + dCDP + H+ | cytosol | 2.7.1.48 | SAG0324_RS118670 | -
cytidine kinase (dUTP:Cytidine) | Cytidine + dUTP => CMP + dUDP + H+ | cytosol | 2.7.1.48 | SAG0324_RS118670 | -
cytidine kinase (dATP:Cytidine) | Cytidine + dATP => CMP + dADP + H+ | cytosol | 2.7.1.48 | SAG0324_RS118670 | -
cytidine kinase (dGTP:Cytidine) | Cytidine + dGTP => CMP + dGDP + H+ | cytosol | 2.7.1.48 | SAG0324_RS118670 | -
cytidine kinase (dTTP:Cytidine) | Cytidine + dTTP => CMP + dTDP + H+ | cytosol | 2.7.1.48 | SAG0324_RS118670 | -
uridine kinase (GTP:Uridine) | GTP + Uridine => GDP + H+ + UMP | cytosol | 2.7.1.48 | SAG0324_RS118670 or udk [WP_001227823.1] | -
uridine kinase (ITP:Uridine) | ITP(3-) + Uridine => H+ + IDP(3-) + UMP | cytosol | 2.7.1.48 | SAG0324_RS118670 or udk [WP_001227823.1] | -
uridine kinase (UTP:Uridine) | Uridine + UTP => H+ + UDP + UMP | cytosol | 2.7.1.48 | SAG0324_RS118670 | -
uridine kinase (dCTP:Uridine) | dCTP + Uridine => dCDP + H+ + UMP | cytosol | 2.7.1.48 | SAG0324_RS118670 | -
uridine kinase (dUTP:Uridine) | dUTP + Uridine => dUDP + H+ + UMP | cytosol | 2.7.1.48 | SAG0324_RS118670 | -
uridine kinase (dATP:Uridine) | dATP + Uridine => dADP + H+ + UMP | cytosol | 2.7.1.48 | SAG0324_RS118670 | -
uridine kinase (dGTP:Uridine) | dGTP + Uridine => dGDP + H+ + UMP | cytosol | 2.7.1.48 | SAG0324_RS118670 | -
uridine kinase (dTTP:Uridine) | dTTP + Uridine => dTDP + H+ + UMP | cytosol | 2.7.1.48 | SAG0324_RS118670 | -
yUMP synthetase | alpha-D-Ribose 5-phosphate + uracil <=> H2O + Pseudouridine 5-phosphate | cytosol | 4.2.1.70 | (SAG0324_RS117905 and SAG0324_RS113415) or ((SAG0324_RS117285 or SAG0324_RS118550) and (SAG0324_RS120095 or WP_001222207.1) and unknown genes and SAG0324_RS112450) | -

Genes: 1154915.3.1905_5.peg, 1154915.3.1903_1.peg, 1154915.3.1904_4.peg, 1154915.3.2089_1.peg, 1154915.3.2090_4.peg, 1154915.3.938_19.peg, 1154915.3.1679_9.peg, 1154915.3.1906_6.peg, 1154915.3.392_6.peg, 1154915.3.1908_14.peg, 1154915.3.1907_13.peg, SAG0324_RS118670, udk, SAG0324_RS117905, SAG0324_RS113415, SAG0324_RS117285, SAG0324_RS118550, SAG0324_RS120095, WP_001222207.1, SAG0324_RS112450

Subsystem: Pyrimidine synthesis